A KEGG organism pathway
Organism: Bacillus sp. 1s-1 (Prokaryotes > Bacteria > Bacilli > Bacillus)
The steps and any description are KEGG's general ones. This genome's genes are matched to them by orthology.
Only part of this genome's gene assignments is listed here.

Genes
- alr (CJO35_02810): alanine racemase [K01775; EC 5.1.1.1]
- alr (CJO35_16305): alanine racemase [K01775; EC 5.1.1.1]
- CJO35_02775: UDP-N-acetylmuramoyl-tripeptide--D-alanyl-D-alanine ligase [K01929; EC 6.3.2.10]
- murG (CJO35_08575): UDP-N-acetylglucosamine--N-acetylmuramyl-(pentapeptide) pyrophosphoryl-undecaprenol N-acetylglucosamine transferase [K02563; EC 2.4.1.227]
- CJO35_11360: peptidase M15 [K07260; EC 3.4.17.14]

Name of this pathway: Vancomycin resistance - Bacillus sp. 1s-1
KEGG pathway bacj01502
Class: Human Diseases > Drug resistance: antimicrobial

Vancomycin (VCM) is a glycopeptide antibiotic agent that inhibits the synthesis of peptidolgycan in the production of bacterial cell walls. It is active in most Gram-positive bacteria and acts by binding to the D-Ala-D-Ala C-terminus of pentapeptide, thus blocking the addition of subunits to the peptidoglycan backbone. The resistance to VCM was first described among enterococci in the late 1980s in Europe. Subsequently, vancomycin-resistant enteococci (VRE) have been observed in many countries. The genes encoding resistance are carried on plasmids that can tranfer themselves from cell to cell and on tranponsons that can jump from plamids to the chromosome. Up to now, at least six resistance operon types are characterized, namely VanA, VanB, VanC, VanD, VanE and VanG. The VanA and VanB operons are detected on plasmids or in the chromosome, whereas the rest are found in the chromosome. In addition, Streptomyces, which is non-pathogenic, non-glycopeptide-producing actinomycete, also shows high-level resistance to VCM. In Streptomyces, novel genes (vanK and vanJ) are characterized with no counterparts found in the resistance clusters of pathogenic bacteria. The expression of vancomycin resistance pathway is induced by the VanS-VanR two component system, and D-Ala-D-Lac or D-Ala-D-Ser dipsipeptides are formed in place of D-Ala-D-Ala dipeptide. Thus, VCM cannot bind to pentadepsipeptide[D-Lac] or pentadepsipeptide[D-Ser]. The D-Ala-D-Lac variation shows high levels of resistance to VCM, especially in VanA type, wheras the D-Ala-D-Ser variation shows low levels of resistance. The modified pepidoglycan can interact with cross-linking enzymes (PBPs), thus cell wall is successfully formed.
